One subsystem of AGORA2 Escherichia coli BCE001 MS16, a genome-scale metabolic model of Escherichia coli BCE001 MS16, version 2.01: 3 reactions and 9 genes.

1. Superoxide Dismutase, EC 1.15.1.1
   2 H+ + 2 superoxide -> Hydrogen peroxide + O2  (cytosol)
   Genes: ECBCE001MS16_RS21875 or (ECBCE001MS16_RS08755 or WP_000007283.1) or ECBCE001MS16_RS08705 or WP_001297064.1 or WP_001296937.1

2. hydrogen peroxide reductase (thioredoxin), EC 1.11.1.7
   Hydrogen peroxide + Reduced thioredoxin -> 2 H2O + Oxidized thioredoxin  (cytosol)
   Genes: ECBCE001MS16_RS21180

3. Hydrogen-Peroxide:Hydrogen-Peroxide Oxidoreductase Ec:1.11.1.6
   2 Hydrogen peroxide -> 2 H2O + O2  (cytosol)
   Genes: (ECBCE001MS16_RS22090 or ECBCE001MS16_RS09155) or (ECBCE001MS16_RS22090 or ECBCE001MS16_RS09155)

Subsystem: ROS detoxification